Lipopolysaccharide biosynthesis in Fusobacterium nucleatum subsp. nucleatum (strain ATCC 25586 / CIP 101130 / JCM 8532 / LMG 13131)
Subsystem of Path2Models BMID000000141334, a genome-scale metabolic model of Fusobacterium nucleatum subsp. nucleatum (strain ATCC 25586 / CIP 101130 / JCM 8532 / LMG 13131). It holds 14 reactions and 12 genes.
The model assigns no subsystems; reactions are grouped by the KEGG pathway of their KEGG reaction, so a group may be only a fragment of its pathway. Arrows are two-way because the pipeline did not curate directions.

- sedoheptulose 7-phosphate(2-) <-> D-glycero-beta-D-manno-heptose 7-phosphate in the intracellular. D-glycero-beta-D-manno-heptose-7-phosphate aldose-ketose-isomerase (EC 5.3.1.28), encoded by FN0502. KEGG R05645.
- (KDO)2-(lauroyl)-lipid IVA + holo-[acyl-carrier protein] <-> a dodecanoyl-[acp] + (KDO)2-lipid IVA in the intracellular. R05146 (EC 2.3.1.-), encoded by FN1016. KEGG R05146.
- H(+) + CMP + (KDO)2-lipid IVA <-> (KDO)-lipid IVA + CMP-3-deoxy-D-manno-octulosonate in the intracellular. CMP-3-deoxy-D-manno-oct-2-ulosonate:(KDO)-lipid IVA 3-deoxy-D-manno-oct-2-ulosonate transferase (EC 2.4.99.13), encoded by FN1606. KEGG R05074, R06285.
- H(+) + diphosphate(3-) + CMP-3-deoxy-D-manno-octulosonate <-> CTP(3-) + 3-deoxy-D-manno-octulosonate in the intracellular. CTP:3-deoxy-D-manno-octulosonate cytidylyltransferase (EC 2.7.7.38), encoded by FN0807. KEGG R03351.
- phosphate + 3-deoxy-D-manno-octulosonate <-> 8-phosphonato-3-deoxy-D-manno-oct-2-ulosonate(3-) + H2O in the intracellular. 3-Deoxy-D-manno-octulosonate-8-phosphate 8-phosphohydrolase (EC 3.1.3.45), encoded by FN0213. KEGG R03350.
- D-arabinose 5-phosphate + H2O + phosphoenolpyruvate <-> 8-phosphonato-3-deoxy-D-manno-oct-2-ulosonate(3-) + phosphate in the intracellular. phosphoenolpyruvate:D-arabinose-5-phosphate C-(1-carboxyvinyl)transferase (phosphate-hydrolysing, 2-carboxy-2-oxoethyl-forming) (EC 2.5.1.55, 4.1.2.16), encoded by FN1224. KEGG R03254.
- H(+) + (KDO)-lipid IVA + CMP <-> lipid IVA(4-) + CMP-3-deoxy-D-manno-octulosonate in the intracellular. CMP-3-deoxy-D-manno-oct-2-ulosonate:lipid IVA 3-deoxy-D-manno-oct-2-ulosonate transferase (EC 2.4.99.12), encoded by FN1606. KEGG R04658.
- H(+) + lipid IVA(4-) + ADP <-> lipid A disaccharide + ATP in the intracellular. ATP:2,3,2',3'-tetrakis(3-hydroxytetradecanoyl)-D-glucosaminyl-beta-D-1,6-glucosaminyl-alpha-phosphate 4-O'-phosphotransferase (EC 2.7.1.130), encoded by FN1130. KEGG R04657.
- H(+) + lipid A disaccharide + UDP <-> UDP-2,3-bis(3-hydroxytetradecanoyl)-D-glucosamine(2-) + lipid X(2-) in the intracellular. UDP-2,3-bis(3-hydroxytetradecanoyl)glucosamine:2,3-bis-(3-hydroxytetradecanoyl)-alpha-D-glucosaminyl-1-phosphate 2,3-bis(3-hydroxytetradecanoyl)-glucosaminyltransferase (EC 2.4.1.182), encoded by FN0597. KEGG R04606.
- UDP-2,3-bis(3-hydroxytetradecanoyl)-D-glucosamine(2-) + holo-[acyl-carrier protein] <-> (3R)-3-Hydroxytetradecanoyl-[acyl-carrier protein] + UDP-3-O-[(3R)-3-hydroxytetradecanoyl]-D-glucosamine(1-) in the intracellular. (3R)-3-hydroxymyristoyl-[acyl-carrier protein]:UDP-3-O-[(3R)-3-hydroxymyristoyl]-alpha-D-glucosamine N-acetyltransferase (EC 2.3.1.191), encoded by FN1909. KEGG R04550.
- UDP-3-O-[(3R)-3-hydroxytetradecanoyl]-N-acetyl-alpha-D-glucosamine + holo-[acyl-carrier protein] <-> (3R)-3-Hydroxytetradecanoyl-[acyl-carrier protein] + UDP-N-acetyl-alpha-D-glucosamine(2-) in the intracellular. (R)-3-Hydroxytetradecanoly-[acyl-carrier-protein]:UDP-N-acetyl-glucosamine 3-O-(3-hydroxytetradecanoyl)transferase (EC 2.3.1.129), encoded by FN0595. KEGG R04567.
- H2O + UDP-3-O-[(3R)-3-hydroxytetradecanoyl]-N-acetyl-alpha-D-glucosamine <-> UDP-3-O-[(3R)-3-hydroxytetradecanoyl]-D-glucosamine(1-) + acetate in the intracellular. UDP-3-O-[(3R)-3-hydroxymyristoyl]-N-acetylglucosamine amidohydrolase (EC 3.5.1.108), encoded by FN0593. KEGG R04587.
- ADP-D-glycero-D-manno-heptose(2-) <-> ADP-L-glycero-beta-D-manno-heptose in the intracellular. ADP-D-glycero-D-manno-heptose 6-epimerase (EC 5.1.3.20), encoded by FN1703. KEGG R05176.
- sedoheptulose 7-phosphate(2-) <-> D-glycero-alpha-D-manno-heptose 7-phosphate in the intracellular. D-glycero-alpha-D-manno-heptose 7-phosphate aldose-ketose-isomerase (EC 5.3.1.28), encoded by FN0502. KEGG R09769.